Tyrosine metabolism in Methylobacterium sp. (strain 4-46)
Subsystem of Path2Models BMID000000141807, a genome-scale metabolic model of Methylobacterium sp. (strain 4-46). It holds 32 reactions and 40 genes.
The model assigns no subsystems; reactions are grouped by the KEGG pathway of their KEGG reaction, so a group may be only a fragment of its pathway. Arrows are two-way because the pipeline did not curate directions.

1. Succinate-semialdehyde:NADP+ oxidoreductase, EC 1.2.1.16, 1.2.1.79
   2 H(+) + succinate(2-) + NADPH ⇌ 4-oxobutanoate + H2O + NADP(+)  (intracellular)
   Genes: M446_0786 or M446_1176 or M446_3846 or MetaCyc_GI2I_791_MONOMER

2. Succinate-semialdehyde:NAD+ oxidoreductase, EC 1.2.1.16, 1.2.1.24
   2 H(+) + NADH(2-) + succinate(2-) ⇌ 4-oxobutanoate + H2O + NAD(+)  (intracellular)
   Genes: M446_0786 or M446_1176 or M446_3846

3. 3,4-dihydroxyphenylethyleneglycol:NAD+ oxidoreductase, EC 1.1.1.1
   3,4-dihydroxyphenylethyleneglycol + NAD(+) ⇌ H(+) + NADH(2-) + 3,4-dihydroxymandelaldehyde  (intracellular)
   Genes: M446_1233 or M446_6106 or MetaCyc_GI2I_110_MONOMER or MetaCyc_GI2I_1267_MONOMER or MetaCyc_GI2I_3256_MONOMER or MetaCyc_GI2I_3678_MONOMER or MetaCyc_GI2I_4364_MONOMER or MetaCyc_GI2I_4395_MONOMER or MetaCyc_GI2I_4500_MONOMER or MetaCyc_GI2I_4539_MONOMER or MetaCyc_GI2I_4836_MONOMER or MetaCyc_GI2I_4913_MONOMER or MetaCyc_GI2I_5694_MONOMER or MetaCyc_GI2I_6263_MONOMER

4. 4-[(1R)-2-Amino-1-hydroxyethyl]-1,2-benzenediol:oxygen oxidoreductase(deaminating)(flavin-containing), EC 1.4.3.4
   H(+) + H2O + dioxygen + noradrenaline ⇌ H(+) + NH4(+) + 3,4-dihydroxymandelaldehyde + hydrogen peroxide  (intracellular)
   Genes: M446_3036

5. 4-[(1R)-1-Hydroxy-2-(methylamino)ethyl]-1,2-benzenediol:oxygen oxidoreductase(deaminating)(flavin-containing), EC 1.4.3.4
   H2O + R-adrenaline + dioxygen ⇌ 3,4-dihydroxymandelaldehyde + hydrogen peroxide + methylammonium  (intracellular)
   Genes: M446_3036

6. L-Metanephrine:oxygen oxidoreductase (deaminating) (flavin-containing), EC 1.4.3.4
   H(+) + H2O + dioxygen + Metanephrine ⇌ H(+) + 3-methoxy-4-hydroxyphenylglycolaldehyde + hydrogen peroxide + methylammonium  (intracellular)
   Genes: M446_3036

7. L-Normetanephrine:oxygen oxidoreductase (deaminating) (copper-containing), EC 1.4.3.4
   H2O + dioxygen + L-Normetanephrine ⇌ NH4(+) + 3-methoxy-4-hydroxyphenylglycolaldehyde + hydrogen peroxide  (intracellular)
   Genes: M446_3036

8. 4-(2-Aminoethyl)-1,2-benzenediol:oxygen oxidoreductase(deaminating)(flavin-containing), EC 1.4.3.21, 1.4.3.4, 1.4.3.6, 1.4.9.2
   H2O + dopamine + dioxygen ⇌ 3,4-dihydroxyphenylacetaldehyde + NH4(+) + hydrogen peroxide  (intracellular)
   Genes: M446_3036

9. 3-Methoxytyramine:oxygen oxidoreductase (deaminating) (copper-containing), EC 1.4.3.4
   H2O + 3-methoxytyramine + dioxygen ⇌ NH4(+) + hydrogen peroxide + (4-hydroxy-3-methoxyphenyl)acetaldehyde  (intracellular)
   Genes: M446_3036

10. Tyramine:oxygen oxidoreductase(deaminating)(flavin-containing), EC 1.4.3.21, 1.4.3.22, 1.4.3.4, 1.4.3.6, 1.4.9.2
   H2O + dioxygen + tyramine ⇌ NH4(+) + hydrogen peroxide + (4-hydroxyphenyl)acetaldehyde  (intracellular)
   Genes: M446_3036

11. 4-Hydroxyphenylethanol:NAD+ oxidoreductase, EC 1.1.1.1, 1.1.1.90
   H(+) + NADH(2-) + (4-hydroxyphenyl)acetaldehyde ⇌ 2-(4-hydroxyphenyl)ethanol + NAD(+)  (intracellular)
   Genes: MetaCyc_GI2I_110_MONOMER or MetaCyc_GI2I_1267_MONOMER or MetaCyc_GI2I_3256_MONOMER or MetaCyc_GI2I_3678_MONOMER or MetaCyc_GI2I_4364_MONOMER or MetaCyc_GI2I_4395_MONOMER or MetaCyc_GI2I_4500_MONOMER or MetaCyc_GI2I_4539_MONOMER or MetaCyc_GI2I_4836_MONOMER or MetaCyc_GI2I_4913_MONOMER or MetaCyc_GI2I_5694_MONOMER or MetaCyc_GI2I_6263_MONOMER

12. L-Tyrosine:oxygen oxidoreductase (deaminating), EC 1.4.3.2
   H(+) + H2O + dioxygen + L-tyrosine zwitterion ⇌ H(+) + NH4(+) + 3-(4-hydroxyphenyl)pyruvate + hydrogen peroxide  (intracellular)
   Genes: M446_3821 or M446_5257

13. 4-Hydroxyphenylpyruvate:oxygen oxidoreductase (hydroxylating,decarboxylating), EC 1.13.11.27
   CO(2) + homogentisate ⇌ 3-(4-hydroxyphenyl)pyruvate + dioxygen  (intracellular)
   Genes: M446_4755 or MetaCyc_GI2I_4808_MONOMER

14. L-tyrosine:2-oxoglutarate aminotransferase, EC 2.6.1.1, 2.6.1.5, 2.6.1.57, 2.6.1.9
   2-oxoglutarate + L-tyrosine zwitterion ⇌ 3-(4-hydroxyphenyl)pyruvate + L-glutamate  (intracellular)
   Genes: M446_3821 or M446_5257

15. L-tyrosine:pyruvate aminotransferase, EC 2.6.1.58
   pyruvate + L-tyrosine zwitterion ⇌ 3-(4-hydroxyphenyl)pyruvate + L-alanine zwitterion  (intracellular)
   Genes: M446_3821 or M446_5257

16. Homogentisate:oxygen 1,2-oxidoreductase (decyclizing), EC 1.13.11.5
   H(+) + 4-maleylacetoacetate ⇌ homogentisate + dioxygen  (intracellular)
   Genes: M446_2532 or MetaCyc_GI2I_2547_MONOMER

17. 5,6-dihydroxyindole:oxygen oxidoreductase, EC 1.14.18.1
   2 H2O + 2 indole-5,6-quinone ⇌ 2 5,6-dihydroxyindole + dioxygen  (intracellular)
   Genes: M446_5336

18. R03674, EC 1.14.18.1
   H(+) + L-Dopachrome ⇌ CO(2) + 5,6-dihydroxyindole  (intracellular)

19. 3,4-Dihydroxy-L-phenylalanine carboxy-lyase, EC 4.1.1.25, 4.1.1.28
   H(+) + L-dopa zwitterion ⇌ CO(2) + dopamine  (intracellular)
   Genes: M446_1957 or MetaCyc_GI2I_1969_MONOMER

20. L-tyrosine carboxy-lyase (tyramine-forming), EC 4.1.1.25, 4.1.1.28
   H(+) + L-tyrosine zwitterion ⇌ CO(2) + tyramine  (intracellular)
   Genes: M446_1957

21. L-Tyrosine,L-dopa:oxygen oxidoreductase, EC 1.10.3.1, 1.14.18.1
   L-dopa zwitterion + dioxygen + L-tyrosine zwitterion ⇌ L-dopaquinone zwitterion + H2O + L-dopa zwitterion  (intracellular)
   Genes: M446_5336

22. 1,2-Benzenediol:oxygen oxidoreductase, EC 1.10.3.1, 1.14.18.1
   dioxygen + 2 L-tyrosine zwitterion ⇌ 2 L-dopa zwitterion  (intracellular)
   Genes: M446_5336 or MetaCyc_GI2I_5394_MONOMER

23. L-Tyrosine,tetrahydrobiopterin:oxygen oxidoreductase (3-hydroxylating), EC 1.14.16.2
   5,6,7,8-tetrahydrobiopterin + dioxygen + L-tyrosine zwitterion ⇌ H2O + D-erythro-7,8-dihydrobiopterin + L-dopa zwitterion  (intracellular)
   Genes: M446_5336

24. 3,4-dihydroxy-L-phenylalanine:oxygen oxidoreductase, EC 1.10.3.-, 1.10.3.1, 1.14.18.1
   2 L-dopa zwitterion + dioxygen ⇌ 2 L-dopaquinone zwitterion + 2 H2O  (intracellular)
   Genes: MetaCyc_GI2I_5394_MONOMER

25. R03672
   L-Dopachrome + L-dopa zwitterion ⇌ L-dopaquinone zwitterion + leucodopachrome  (intracellular)

26. R02962
   H(+) + leucodopachrome ⇌ L-dopaquinone zwitterion  (intracellular)

27. 4-hydroxy-2-oxo-heptandioate succinate semialdehyde-lyase (pyruvate-forming), EC 4.1.2.-, 4.1.2.n4
   4-oxobutanoate + pyruvate ⇌ 4-hydroxy-2-ketopimelate  (intracellular)
   Genes: M446_4880 or M446_6205

28. R04777, EC 2.3.1.-
   H(+) + CoA + p-Hydroxyphenylacetylglycine ⇌ glycine + 4-Hydroxyphenylacetyl-CoA  (intracellular)
   Genes: M446_2921

29. R03943, EC 2.1.1.-
   H(+) + S-adenosyl-L-homocysteine + Hordenine ⇌ S-adenosyl-L-methionine + N-methyltyraminium  (intracellular)
   Genes: M446_5195

30. 3-fumarylpyruvate fumarylhydrolase, EC 3.7.1.-, 3.7.1.20, 3.7.1.5
   H2O + 3-fumarylpyruvate ⇌ H(+) + pyruvate + fumarate(2-)  (intracellular)
   Genes: M446_5002

31. 4-fumarylacetoacetate fumarylhydrolase, EC 3.7.1.2
   H2O + 4-fumarylacetoacetate(2-) ⇌ H(+) + acetoacetate + fumarate(2-)  (intracellular)
   Genes: M446_2533 or M446_2715 or MetaCyc_GI2I_2736_MONOMER or MetaCyc_GI2I_5057_MONOMER or MetaCyc_GI2I_5259_MONOMER or MetaCyc_GI2I_2548_MONOMER

32. 4-Maleylacetoacetate cis-trans-isomerase, EC 5.2.1.2
   4-maleylacetoacetate ⇌ 4-fumarylacetoacetate(2-)  (intracellular)

Genes: M446_4755, MetaCyc_GI2I_4808_MONOMER, M446_0786, M446_1176, M446_3846, MetaCyc_GI2I_791_MONOMER, M446_3036, M446_1233, M446_6106, MetaCyc_GI2I_110_MONOMER, MetaCyc_GI2I_1267_MONOMER, MetaCyc_GI2I_3256_MONOMER, MetaCyc_GI2I_3678_MONOMER, MetaCyc_GI2I_4364_MONOMER, MetaCyc_GI2I_4395_MONOMER, MetaCyc_GI2I_4500_MONOMER, MetaCyc_GI2I_4539_MONOMER, MetaCyc_GI2I_4836_MONOMER, MetaCyc_GI2I_4913_MONOMER, MetaCyc_GI2I_5694_MONOMER, MetaCyc_GI2I_6263_MONOMER, M446_1957, MetaCyc_GI2I_1969_MONOMER, M446_2532, MetaCyc_GI2I_2547_MONOMER, M446_3821, M446_5257, M446_2921, M446_5336, MetaCyc_GI2I_5394_MONOMER, M446_4880, M446_6205, M446_5195, M446_2533, M446_2715, MetaCyc_GI2I_2736_MONOMER, MetaCyc_GI2I_5057_MONOMER, MetaCyc_GI2I_5259_MONOMER, MetaCyc_GI2I_2548_MONOMER, M446_5002